# Metabolic pathways - Mannheimia granulomatis (part 1 of 3)
KEGG pathway mgra01100
Organism: Mannheimia granulomatis (Prokaryotes > Bacteria > other Gammaproteobacteria > Mannheimia)
The steps and any description are KEGG's general ones. This genome's genes are matched to them by orthology.
Only part of this genome's gene assignments is listed here.
Class: Pathway map

Fatty acid biosynthesis, elongation (module M00083, complete in this genome)
(1) Acetyl-[acyl-carrier protein] + Malonyl-[acyl-carrier protein] <=> Acetoacetyl-[acp]. Acetyl-[acyl-carrier protein] + Malonyl-[acyl-carrier protein] <=> Acetoacetyl-[acp] + CO2 + Acyl-carrier protein (R04355, EC 2.3.1.41). Catalysed by 3-oxoacyl-[acyl-carrier-protein] synthase I: A4G16_00495.
(2) Acetoacetyl-[acp] <=> (3R)-3-Hydroxybutanoyl-[acyl-carrier protein]. (3R)-3-Hydroxybutanoyl-[acyl-carrier protein] + NADP+ <=> Acetoacetyl-[acp] + NADPH + H+ (R04533, EC 1.1.1.100). Catalysed by 3-oxoacyl-[acyl-carrier protein] reductase: fabG (A4G16_08540).
(3) (3R)-3-Hydroxybutanoyl-[acyl-carrier protein] <=> But-2-enoyl-[acyl-carrier protein]. Reaction R04428.
(4) But-2-enoyl-[acyl-carrier protein] <=> Butyryl-[acp]. Reaction R04429 or R04430.
(5) Butyryl-[acp] + Malonyl-[acyl-carrier protein] <=> 3-Oxohexanoyl-[acp]. Butyryl-[acp] + Malonyl-[acyl-carrier protein] <=> 3-Oxohexanoyl-[acp] + CO2 + Acyl-carrier protein (R04952, EC 2.3.1.41). Catalysed by 3-oxoacyl-[acyl-carrier-protein] synthase I: A4G16_00495.
(6) 3-Oxohexanoyl-[acp] <=> (3R)-3-Hydroxyhexanoyl-[acyl-carrier protein]. (3R)-3-Hydroxyhexanoyl-[acyl-carrier protein] + NADP+ <=> 3-Oxohexanoyl-[acp] + NADPH + H+ (R04953, EC 1.1.1.100). Catalysed by 3-oxoacyl-[acyl-carrier protein] reductase: fabG.
(7) (3R)-3-Hydroxyhexanoyl-[acyl-carrier protein] <=> trans-Hex-2-enoyl-[acp]. Reaction R04954.
(8) trans-Hex-2-enoyl-[acp] <=> Hexanoyl-[acp]. Reaction R04955 or R04956.
(9) Hexanoyl-[acp] + Malonyl-[acyl-carrier protein] <=> 3-Oxooctanoyl-[acp]. Hexanoyl-[acp] + Malonyl-[acyl-carrier protein] <=> 3-Oxooctanoyl-[acp] + CO2 + Acyl-carrier protein (R04957, EC 2.3.1.41). Catalysed by 3-oxoacyl-[acyl-carrier-protein] synthase I: A4G16_00495.
(10) 3-Oxooctanoyl-[acp] <=> (3R)-3-Hydroxyoctanoyl-[acyl-carrier protein]. (3R)-3-Hydroxyoctanoyl-[acyl-carrier protein] + NADP+ <=> 3-Oxooctanoyl-[acp] + NADPH + H+ (R04536, EC 1.1.1.100). Catalysed by 3-oxoacyl-[acyl-carrier protein] reductase: fabG.
(11) (3R)-3-Hydroxyoctanoyl-[acyl-carrier protein] <=> trans-Oct-2-enoyl-[acp]. Reaction R04537.
(12) trans-Oct-2-enoyl-[acp] <=> Octanoyl-[acp]. Reaction R04958 or R04959.
(13) Octanoyl-[acp] + Malonyl-[acyl-carrier protein] <=> 3-Oxodecanoyl-[acp]. Octanoyl-[acp] + Malonyl-[acyl-carrier protein] <=> 3-Oxodecanoyl-[acp] + CO2 + Acyl-carrier protein (R04960, EC 2.3.1.41). Catalysed by 3-oxoacyl-[acyl-carrier-protein] synthase I: A4G16_00495.
(14) 3-Oxodecanoyl-[acp] <=> (3R)-3-Hydroxydecanoyl-[acyl-carrier protein]. (3R)-3-Hydroxydecanoyl-[acyl-carrier protein] + NADP+ <=> 3-Oxodecanoyl-[acp] + NADPH (R04534, EC 1.1.1.100). Catalysed by 3-oxoacyl-[acyl-carrier protein] reductase: fabG.
(15) (3R)-3-Hydroxydecanoyl-[acyl-carrier protein] <=> trans-Dec-2-enoyl-[acp]. Reaction R04535.
(16) trans-Dec-2-enoyl-[acp] <=> Decanoyl-[acp]. Reaction R04961 or R04962.
(17) Decanoyl-[acp] + Malonyl-[acyl-carrier protein] <=> 3-Oxododecanoyl-[acp]. Decanoyl-[acp] + Malonyl-[acyl-carrier protein] <=> 3-Oxododecanoyl-[acp] + CO2 + Acyl-carrier protein (R04963, EC 2.3.1.41). Catalysed by 3-oxoacyl-[acyl-carrier-protein] synthase I: A4G16_00495.
(18) 3-Oxododecanoyl-[acp] <=> (3R)-3-Hydroxydodecanoyl-[acyl-carrier protein]. (3R)-3-Hydroxydodecanoyl-[acyl-carrier protein] + NADP+ <=> 3-Oxododecanoyl-[acp] + NADPH + H+ (R04964, EC 1.1.1.100). Catalysed by 3-oxoacyl-[acyl-carrier protein] reductase: fabG.
(19) (3R)-3-Hydroxydodecanoyl-[acyl-carrier protein] <=> trans-Dodec-2-enoyl-[acp]. Reaction R04965.
(20) trans-Dodec-2-enoyl-[acp] <=> Dodecanoyl-[acyl-carrier protein]. Reaction R04724 or R04725.
(21) Dodecanoyl-[acyl-carrier protein] + Malonyl-[acyl-carrier protein] <=> 3-Oxotetradecanoyl-[acp]. Dodecanoyl-[acyl-carrier protein] + Malonyl-[acyl-carrier protein] <=> 3-Oxotetradecanoyl-[acp] + CO2 + Acyl-carrier protein (R04726, EC 2.3.1.41). Catalysed by 3-oxoacyl-[acyl-carrier-protein] synthase I: A4G16_00495.
(22) 3-Oxotetradecanoyl-[acp] <=> (3R)-3-Hydroxytetradecanoyl-[acyl-carrier protein]. (3R)-3-Hydroxytetradecanoyl-[acyl-carrier protein] + NADP+ <=> 3-Oxotetradecanoyl-[acp] + NADPH + H+ (R04566, EC 1.1.1.100). Catalysed by 3-oxoacyl-[acyl-carrier protein] reductase: fabG.
(23) (3R)-3-Hydroxytetradecanoyl-[acyl-carrier protein] <=> trans-Tetradec-2-enoyl-[acp]. Reaction R04568.
(24) trans-Tetradec-2-enoyl-[acp] <=> Tetradecanoyl-[acp]. Reaction R04966 or R04967.
(25) Tetradecanoyl-[acp] + Malonyl-[acyl-carrier protein] <=> 3-Oxohexadecanoyl-[acp]. Tetradecanoyl-[acp] + Malonyl-[acyl-carrier protein] <=> 3-Oxohexadecanoyl-[acp] + CO2 + Acyl-carrier protein (R04968, EC 2.3.1.41). Catalysed by 3-oxoacyl-[acyl-carrier-protein] synthase I: A4G16_00495.
(26) 3-Oxohexadecanoyl-[acp] <=> (3R)-3-Hydroxypalmitoyl-[acyl-carrier protein]. (3R)-3-Hydroxypalmitoyl-[acyl-carrier protein] + NADP+ <=> 3-Oxohexadecanoyl-[acp] + NADPH + H+ (R04543, EC 1.1.1.100). Catalysed by 3-oxoacyl-[acyl-carrier protein] reductase: fabG.
(27) (3R)-3-Hydroxypalmitoyl-[acyl-carrier protein] <=> trans-Hexadec-2-enoyl-[acp]. Reaction R04544.
(28) trans-Hexadec-2-enoyl-[acp] <=> Hexadecanoyl-[acp]. Reaction R04969 or R04970.

Citrate cycle (TCA cycle, Krebs cycle) (module M00009, complete in this genome)
(1) Acetyl-CoA + Oxaloacetate <=> Citrate. Citrate + CoA <=> Acetyl-CoA + H2O + Oxaloacetate (R00351, EC 2.3.3.1). Catalysed by citrate synthase: A4G16_04410.
(2) Citrate <=> Isocitrate. Citrate <=> cis-Aconitate + H2O (R01325, EC 4.2.1.3). Catalysed by aconitate hydratase 2 / 2-methylisocitrate dehydratase: A4G16_04400, A4G16_10365. Then: Isocitrate <=> cis-Aconitate + H2O (R01900, EC 4.2.1.3). Catalysed by aconitate hydratase 2 / 2-methylisocitrate dehydratase: A4G16_04400, A4G16_10365. Alternatively: Citrate <=> Isocitrate (R01324, EC 4.2.1.3). Catalysed by aconitate hydratase 2 / 2-methylisocitrate dehydratase: A4G16_04400, A4G16_10365.
(3) Isocitrate <=> 2-Oxoglutarate. Isocitrate + NADP+ <=> Oxalosuccinate + NADPH + H+ (R01899, EC 1.1.1.42). Catalysed by isocitrate dehydrogenase: A4G16_04405. Then: Oxalosuccinate <=> 2-Oxoglutarate + CO2 (R00268, EC 1.1.1.42). Catalysed by isocitrate dehydrogenase: A4G16_04405. Alternatively: Isocitrate + NADP+ <=> 2-Oxoglutarate + CO2 + NADPH + H+ (R00267, EC 1.1.1.42). Catalysed by isocitrate dehydrogenase: A4G16_04405.
(4) 2-Oxoglutarate + Enzyme N6-(lipoyl)lysine => [Dihydrolipoyllysine-residue succinyltransferase] S-succinyldihydrolipoyllysine. 2-Oxoglutarate + Thiamin diphosphate <=> 3-Carboxy-1-hydroxypropyl-ThPP + CO2 (R00621, EC 1.2.4.2). Catalysed by 2-oxoglutarate dehydrogenase E1 component: A4G16_04845. Then: 3-Carboxy-1-hydroxypropyl-ThPP + Enzyme N6-(lipoyl)lysine <=> [Dihydrolipoyllysine-residue succinyltransferase] S-succinyldihydrolipoyllysine + Thiamin diphosphate (R03316, EC 1.2.4.2). Catalysed by 2-oxoglutarate dehydrogenase E1 component: A4G16_04845. Alternatively: 2-Oxoglutarate + Enzyme N6-(lipoyl)lysine <=> [Dihydrolipoyllysine-residue succinyltransferase] S-succinyldihydrolipoyllysine + CO2 (R01700, EC 1.2.4.2). Catalysed by 2-oxoglutarate dehydrogenase E1 component: A4G16_04845.
(5) [Dihydrolipoyllysine-residue succinyltransferase] S-succinyldihydrolipoyllysine => Succinyl-CoA + Enzyme N6-(dihydrolipoyl)lysine. Succinyl-CoA + Enzyme N6-(dihydrolipoyl)lysine <=> CoA + [Dihydrolipoyllysine-residue succinyltransferase] S-succinyldihydrolipoyllysine (R02570, EC 2.3.1.61). Catalysed by 2-oxoglutarate dehydrogenase E2 component (dihydrolipoamide succinyltransferase): A4G16_04850.
(6) Enzyme N6-(dihydrolipoyl)lysine <=> Enzyme N6-(lipoyl)lysine. Enzyme N6-(dihydrolipoyl)lysine + NAD+ <=> Enzyme N6-(lipoyl)lysine + NADH + H+ (R07618, EC 1.8.1.4). Catalysed by dihydrolipoyl dehydrogenase: A4G16_03910.
(7) Succinyl-CoA <=> Succinate. ATP + Succinate + CoA <=> ADP + Orthophosphate + Succinyl-CoA (R00405, EC 6.2.1.5). Catalysed by succinyl-CoA synthetase alpha subunit: A4G16_04860; succinyl-CoA synthetase beta subunit: A4G16_04855.
(8) Succinate <=> Fumarate. Quinone + Succinate <=> Hydroquinone + Fumarate (R02164, EC 1.3.5.1). Catalysed by succinate dehydrogenase flavoprotein subunit: A4G16_09310; succinate dehydrogenase iron-sulfur subunit: A4G16_09305; succinate dehydrogenase subunit C: A4G16_09300; succinate dehydrogenase subunit D: A4G16_09295.
(9) Fumarate <=> (S)-Malate. (S)-Malate <=> Fumarate + H2O (R01082, EC 4.2.1.2). Catalysed by fumarate hydratase, class II: A4G16_09250.
(10) (S)-Malate <=> Oxaloacetate. (S)-Malate + NAD+ <=> Oxaloacetate + NADH + H+ (R00342, EC 1.1.1.37). Catalysed by malate dehydrogenase: A4G16_06705.

Valine/isoleucine biosynthesis, pyruvate => valine / 2-oxobutanoate => isoleucine (module M00019, complete in this genome)
(1) Pyruvate <=> (S)-2-Acetolactate. (S)-2-Acetolactate + CO2 <=> 2 Pyruvate (R00226, EC 2.2.1.6). Catalysed by acetolactate synthase I/II/III large subunit: A4G16_00225, A4G16_04345; acetolactate synthase I/III small subunit: A4G16_04340; acetolactate synthase II small subunit: A4G16_00220.
(2) (S)-2-Acetolactate <=> 3-Hydroxy-3-methyl-2-oxobutanoic acid (R05071, EC 1.1.1.86). Catalysed by ketol-acid reductoisomerase: A4G16_07740.
(3) 3-Hydroxy-3-methyl-2-oxobutanoic acid => (R)-2,3-Dihydroxy-3-methylbutanoate. (R)-2,3-Dihydroxy-3-methylbutanoate + NADP+ <=> 3-Hydroxy-3-methyl-2-oxobutanoic acid + NADPH + H+ (R04440, EC 1.1.1.86). Catalysed by ketol-acid reductoisomerase: A4G16_07740.
* Alternative to steps 2-3: (S)-2-Acetolactate => (R)-2,3-Dihydroxy-3-methylbutanoate. (R)-2,3-Dihydroxy-3-methylbutanoate + NADP+ <=> (S)-2-Acetolactate + NADPH + H+ (R04439, EC 1.1.1.86). Catalysed by ketol-acid reductoisomerase: A4G16_07740.
(4) (R)-2,3-Dihydroxy-3-methylbutanoate <=> 3-Methyl-2-oxobutanoic acid. (R)-2,3-Dihydroxy-3-methylbutanoate <=> 3-Methyl-2-oxobutanoic acid + H2O (R04441, EC 4.2.1.9). Catalysed by dihydroxy-acid dehydratase: A4G16_02025.
(5) 3-Methyl-2-oxobutanoic acid <=> L-Valine. L-Valine + 2-Oxoglutarate <=> 3-Methyl-2-oxobutanoic acid + L-Glutamate (R01214, EC 2.6.1.42). Catalysed by branched-chain amino acid aminotransferase: A4G16_01130.
(6) New starting compound: 2-Oxobutanoate <=> (S)-2-Aceto-2-hydroxybutanoate. Pyruvate + 2-Oxobutanoate <=> (S)-2-Aceto-2-hydroxybutanoate + CO2 (R08648, EC 2.2.1.6). Catalysed by acetolactate synthase I/II/III large subunit: A4G16_00225, A4G16_04345; acetolactate synthase I/III small subunit: A4G16_04340; acetolactate synthase II small subunit: A4G16_00220.
(7) (S)-2-Aceto-2-hydroxybutanoate <=> (R)-3-Hydroxy-3-methyl-2-oxopentanoate (R05069, EC 1.1.1.86). Catalysed by ketol-acid reductoisomerase: A4G16_07740.
(8) (R)-3-Hydroxy-3-methyl-2-oxopentanoate => (R)-2,3-Dihydroxy-3-methylpentanoate. (R)-2,3-Dihydroxy-3-methylpentanoate + NADP+ <=> (R)-3-Hydroxy-3-methyl-2-oxopentanoate + NADPH + H+ (R05068, EC 1.1.1.86). Catalysed by ketol-acid reductoisomerase: A4G16_07740.
(9) (R)-2,3-Dihydroxy-3-methylpentanoate <=> (S)-3-Methyl-2-oxopentanoic acid. (R)-2,3-Dihydroxy-3-methylpentanoate <=> (S)-3-Methyl-2-oxopentanoic acid + H2O (R05070, EC 4.2.1.9). Catalysed by dihydroxy-acid dehydratase: A4G16_02025.
(10) (S)-3-Methyl-2-oxopentanoic acid <=> L-Isoleucine. L-Isoleucine + 2-Oxoglutarate <=> (S)-3-Methyl-2-oxopentanoic acid + L-Glutamate (R02199, EC 2.6.1.42). Catalysed by branched-chain amino acid aminotransferase: A4G16_01130.

Methionine biosynthesis, aspartate => homoserine => methionine (module M00017, complete in this genome)
(1) L-Aspartate <=> 4-Phospho-L-aspartate. ATP + L-Aspartate <=> ADP + 4-Phospho-L-aspartate (R00480, EC 2.7.2.4). Catalysed by aspartate kinase: A4G16_04725; bifunctional aspartokinase / homoserine dehydrogenase 1: A4G16_01355.
(2) 4-Phospho-L-aspartate <=> L-Aspartate 4-semialdehyde. L-Aspartate 4-semialdehyde + Orthophosphate + NADP+ <=> 4-Phospho-L-aspartate + NADPH + H+ (R02291, EC 1.2.1.11). Catalysed by aspartate-semialdehyde dehydrogenase: A4G16_06350.
(3) L-Aspartate 4-semialdehyde <=> L-Homoserine. L-Homoserine + NAD+ <=> L-Aspartate 4-semialdehyde + NADH + H+ (R01773, EC 1.1.1.3). Catalysed by bifunctional aspartokinase / homoserine dehydrogenase 1: A4G16_01355. Alternatively: L-Homoserine + NADP+ <=> L-Aspartate 4-semialdehyde + NADPH + H+ (R01775, EC 1.1.1.3). Catalysed by bifunctional aspartokinase / homoserine dehydrogenase 1: A4G16_01355.
(4) L-Homoserine <=> O-Succinyl-L-homoserine. Succinyl-CoA + L-Homoserine <=> CoA + O-Succinyl-L-homoserine (R01777, EC 2.3.1.46). Catalysed by homoserine O-acetyltransferase/O-succinyltransferase: A4G16_03760.
(5) O-Succinyl-L-homoserine <=> L-Cystathionine. O-Succinyl-L-homoserine + L-Cysteine <=> L-Cystathionine + Succinate (R03260, EC 2.5.1.48). Catalysed by cystathionine gamma-synthase: A4G16_04375.
(6) From the product of step 3: L-Homoserine <=> O-Phospho-L-homoserine. ATP + L-Homoserine <=> ADP + O-Phospho-L-homoserine (R01771, EC 2.7.1.39). Catalysed by homoserine kinase: A4G16_01350.
(7) O-Phospho-L-homoserine <=> L-Cystathionine. Reaction R13363.
(8) L-Cystathionine <=> L-Homocysteine. L-Cystathionine + H2O <=> L-Homocysteine + Ammonia + Pyruvate (R01286, EC 4.4.1.13). Catalysed by cysteine-S-conjugate beta-lyase: A4G16_05685.
(9) L-Homocysteine <=> L-Methionine. 5-Methyltetrahydrofolate + L-Homocysteine <=> Tetrahydrofolate + L-Methionine (R00946, EC 2.1.1.13). Catalysed by 5-methyltetrahydrofolate--homocysteine methyltransferase: A4G16_06640. Alternatively: 5-Methyltetrahydropteroyltri-L-glutamate + L-Homocysteine <=> Tetrahydropteroyltri-L-glutamate + L-Methionine (R04405, EC 2.1.1.14). Catalysed by 5-methyltetrahydropteroyltriglutamate--homocysteine methyltransferase: A4G16_04935.

UDP-MurNAc biosynthesis, Fru-6P => UDP-MurNAc (module M00995, complete in this genome)
(1) D-Fructose 6-phosphate <=> D-Glucosamine 6-phosphate. L-Glutamine + D-Fructose 6-phosphate <=> L-Glutamate + D-Glucosamine 6-phosphate (R00768, EC 2.6.1.16). Catalysed by glutamine---fructose-6-phosphate transaminase (isomerizing): A4G16_10510.
(2) D-Glucosamine 6-phosphate <=> alpha-D-Glucosamine 1-phosphate. alpha-D-Glucosamine 1-phosphate <=> D-Glucosamine 6-phosphate (R02060, EC 5.4.2.10). Catalysed by phosphoglucosamine mutase: A4G16_01585.
(3) alpha-D-Glucosamine 1-phosphate <=> N-Acetyl-alpha-D-glucosamine 1-phosphate. Acetyl-CoA + alpha-D-Glucosamine 1-phosphate <=> CoA + N-Acetyl-alpha-D-glucosamine 1-phosphate (R05332, EC 2.3.1.157). Catalysed by bifunctional UDP-N-acetylglucosamine pyrophosphorylase / glucosamine-1-phosphate N-acetyltransferase: A4G16_03990.
(4) N-Acetyl-alpha-D-glucosamine 1-phosphate <=> UDP-N-acetyl-alpha-D-glucosamine. UTP + N-Acetyl-alpha-D-glucosamine 1-phosphate <=> Diphosphate + UDP-N-acetyl-alpha-D-glucosamine (R00416, EC 2.7.7.23). Catalysed by bifunctional UDP-N-acetylglucosamine pyrophosphorylase / glucosamine-1-phosphate N-acetyltransferase: A4G16_03990.
(5) UDP-N-acetyl-alpha-D-glucosamine <=> UDP-N-acetyl-3-(1-carboxyvinyl)-D-glucosamine. Phosphoenolpyruvate + UDP-N-acetyl-alpha-D-glucosamine <=> UDP-N-acetyl-3-(1-carboxyvinyl)-D-glucosamine + Orthophosphate (R00660, EC 2.5.1.7). Catalysed by UDP-N-acetylglucosamine 1-carboxyvinyltransferase: A4G16_00305.
(6) UDP-N-acetyl-3-(1-carboxyvinyl)-D-glucosamine <=> UDP-N-acetylmuramate. UDP-N-acetylmuramate + NAD+ <=> UDP-N-acetyl-3-(1-carboxyvinyl)-D-glucosamine + NADH + H+ (R03191, EC 1.3.1.98). Catalysed by UDP-N-acetylmuramate dehydrogenase: A4G16_08015. Alternatively: UDP-N-acetylmuramate + NADP+ <=> UDP-N-acetyl-3-(1-carboxyvinyl)-D-glucosamine + NADPH + H+ (R03192, EC 1.3.1.98). Catalysed by UDP-N-acetylmuramate dehydrogenase: A4G16_08015.

Gluconeogenesis, oxaloacetate => fructose-6P (module M00003, complete in this genome)
(1) Oxaloacetate <=> Phosphoenolpyruvate. ATP + Oxaloacetate <=> ADP + Phosphoenolpyruvate + CO2 (R00341, EC 4.1.1.49). Catalysed by phosphoenolpyruvate carboxykinase (ATP): A4G16_04955.
(2) Phosphoenolpyruvate <=> 2-Phospho-D-glycerate. Reaction R00658.
(3) 2-Phospho-D-glycerate <=> 3-Phospho-D-glycerate (R01518, EC 5.4.2.11). Catalysed by 2,3-bisphosphoglycerate-dependent phosphoglycerate mutase: gpmA (A4G16_03340).
(4) 3-Phospho-D-glycerate <=> 3-Phospho-D-glyceroyl phosphate. Reaction R01512.
(5) 3-Phospho-D-glyceroyl phosphate <=> D-Glyceraldehyde 3-phosphate. Reaction R01061 or R01063.
(6) D-Glyceraldehyde 3-phosphate <=> Glycerone phosphate (R01015, EC 5.3.1.1). Catalysed by triosephosphate isomerase (TIM): A4G16_07560.
(7) Glycerone phosphate + D-Glyceraldehyde 3-phosphate <=> D-Fructose 1,6-bisphosphate. D-Fructose 1,6-bisphosphate <=> Glycerone phosphate + D-Glyceraldehyde 3-phosphate (R01068, EC 4.1.2.13). Catalysed by fructose-bisphosphate aldolase, class II: A4G16_06515.
(8) D-Fructose 1,6-bisphosphate <=> D-Fructose 6-phosphate. D-Fructose 1,6-bisphosphate + H2O <=> D-Fructose 6-phosphate + Orthophosphate (R00762, EC 3.1.3.11). Catalysed by fructose-1,6-bisphosphatase II: A4G16_04310; fructose-1,6-bisphosphatase I: A4G16_07650.

Menaquinone biosynthesis, chorismate (+ polyprenyl-PP) => menaquinol (module M00116, complete in this genome)
(1) Chorismate <=> Isochorismate (R01717, EC 5.4.4.2). Catalysed by menaquinone-specific isochorismate synthase: A4G16_06455.
(2) Isochorismate <=> 2-Succinyl-5-enolpyruvyl-6-hydroxy-3-cyclohexene-1-carboxylate. Reaction R08165.
(3) 2-Succinyl-5-enolpyruvyl-6-hydroxy-3-cyclohexene-1-carboxylate <=> (1R,6R)-6-Hydroxy-2-succinylcyclohexa-2,4-diene-1-carboxylate. Reaction R08166.
(4) (1R,6R)-6-Hydroxy-2-succinylcyclohexa-2,4-diene-1-carboxylate <=> 2-Succinylbenzoate. Reaction R04031.
(5) 2-Succinylbenzoate <=> 2-Succinylbenzoyl-CoA. ATP + 2-Succinylbenzoate + CoA <=> AMP + Diphosphate + 2-Succinylbenzoyl-CoA (R04030, EC 6.2.1.26). Catalysed by o-succinylbenzoate---CoA ligase: A4G16_03645.
(6) 2-Succinylbenzoyl-CoA <=> 1,4-Dihydroxy-2-naphthoyl-CoA. 2-Succinylbenzoyl-CoA <=> 1,4-Dihydroxy-2-naphthoyl-CoA + H2O (R07263, EC 4.1.3.36). Catalysed by naphthoate synthase: A4G16_08655.
(7) 1,4-Dihydroxy-2-naphthoyl-CoA <=> 1,4-Dihydroxy-2-naphthoate. 1,4-Dihydroxy-2-naphthoyl-CoA + H2O <=> 1,4-Dihydroxy-2-naphthoate + CoA (R07262, EC 3.1.2.28). Catalysed by 1,4-dihydroxy-2-naphthoyl-CoA hydrolase: A4G16_08770.
(8) 1,4-Dihydroxy-2-naphthoate + all-trans-Polyprenyl diphosphate <=> Demethylmenaquinol. Reaction R10757.
(9) Demethylmenaquinol <=> Menaquinol. Demethylmenaquinol + S-Adenosyl-L-methionine <=> Menaquinol + S-Adenosyl-L-homocysteine (R09736, EC 2.1.1.163). Catalysed by demethylmenaquinone methyltransferase / 2-methoxy-6-polyprenyl-1,4-benzoquinol methylase: A4G16_08465.

Ubiquinone biosynthesis, prokaryotes, chorismate (+ polyprenyl-PP) => ubiquinol (module M00117, complete in this genome)
(1) Chorismate <=> 4-Hydroxybenzoate. 4-Hydroxybenzoate + Pyruvate <=> Chorismate (R01302, EC 4.1.3.40). Catalysed by chorismate lyase: A4G16_09570.
(2) 4-Hydroxybenzoate + all-trans-Polyprenyl diphosphate <=> 4-Hydroxy-3-polyprenylbenzoate. Reaction R05000.
(3) 4-Hydroxy-3-polyprenylbenzoate <=> 2-Polyprenylphenol. 2-Polyprenylphenol + CO2 <=> 4-Hydroxy-3-polyprenylbenzoate (R04985, EC 4.1.1.98). Catalysed by 4-hydroxy-3-polyprenylbenzoate decarboxylase: A4G16_07260; flavin prenyltransferase: A4G16_04650.
(4) 2-Polyprenylphenol <=> 2-Polyprenyl-6-hydroxyphenol. Reaction R08768.
(5) 2-Polyprenyl-6-hydroxyphenol <=> 2-Polyprenyl-6-methoxyphenol. Reaction R08769.
(6) 2-Polyprenyl-6-methoxyphenol <=> 2-Methoxy-6-all-trans-polyprenyl-1,4-benzoquinol. 2-Polyprenyl-6-methoxyphenol + Oxygen <=> 2-Methoxy-6-all-trans-polyprenyl-1,4-benzoquinol + H2O (R12658, EC 1.14.13.-). Catalysed by 2-octaprenyl-6-methoxyphenol hydroxylase: A4G16_01930.
(7) 2-Methoxy-6-all-trans-polyprenyl-1,4-benzoquinol <=> 5-Methoxy-2-methyl-3-(all-trans-polyprenyl)benzene-1,4-diol. S-Adenosyl-L-methionine + 2-Methoxy-6-all-trans-polyprenyl-1,4-benzoquinol <=> S-Adenosyl-L-homocysteine + 5-Methoxy-2-methyl-3-(all-trans-polyprenyl)benzene-1,4-diol (R09737, EC 2.1.1.201). Catalysed by demethylmenaquinone methyltransferase / 2-methoxy-6-polyprenyl-1,4-benzoquinol methylase: A4G16_08465.
(8) 5-Methoxy-2-methyl-3-(all-trans-polyprenyl)benzene-1,4-diol <=> 3-Demethylubiquinol. 5-Methoxy-2-methyl-3-(all-trans-polyprenyl)benzene-1,4-diol + Reduced acceptor + Oxygen <=> 3-Demethylubiquinol + Acceptor + H2O (R12067, EC 1.14.99.60). Catalysed by 3-demethoxyubiquinol 3-hydroxylase: ubiF (A4G16_09020).
(9) 3-Demethylubiquinol <=> Ubiquinol. Reaction R12657.

Galactose degradation, Leloir pathway, galactose => alpha-D-glucose-1P (module M00632, complete in this genome)
(1) D-Galactose <=> alpha-D-Galactose (R10619, EC 5.1.3.3). Catalysed by aldose 1-epimerase: A4G16_01890.
(2) alpha-D-Galactose <=> alpha-D-Galactose 1-phosphate. ATP + alpha-D-Galactose <=> ADP + alpha-D-Galactose 1-phosphate (R01092, EC 2.7.1.6). Catalysed by galactokinase: A4G16_01895.
(3) alpha-D-Galactose 1-phosphate + UDP-glucose <=> UDP-alpha-D-galactose + D-Glucose 1-phosphate. UDP-glucose + alpha-D-Galactose 1-phosphate <=> D-Glucose 1-phosphate + UDP-alpha-D-galactose (R00955, EC 2.7.7.12). Catalysed by UDPglucose--hexose-1-phosphate uridylyltransferase: A4G16_01900.
(4) UDP-alpha-D-galactose <=> UDP-glucose. UDP-glucose <=> UDP-alpha-D-galactose (R00291, EC 5.1.3.2). Catalysed by UDP-glucose 4-epimerase: A4G16_00810.

Lipoic acid biosynthesis, plants and bacteria, octanoyl-ACP => dihydrolipoyl-E2/H (module M00881, complete in this genome)
(1) Octanoyl-[acp] <=> [Lipoyl-carrier protein E2]-N6-octanoyl-L-lysine. Octanoyl-[acp] + Lipoyl-carrier protein E2 <=> [Lipoyl-carrier protein E2]-N6-octanoyl-L-lysine + Acyl-carrier protein (R12427, EC 2.3.1.181). Catalysed by lipoyl(octanoyl) transferase: A4G16_09400.
(2) [Lipoyl-carrier protein E2]-N6-octanoyl-L-lysine <=> Enzyme N6-(dihydrolipoyl)lysine. [Lipoyl-carrier protein E2]-N6-octanoyl-L-lysine + [Fe-S] cluster scaffold protein carrying a [4Fe-4S]2+ cluster + 2 S-Adenosyl-L-methionine + 2 Reduced [2Fe-2S] ferredoxin + 8 H+ <=> Enzyme N6-(dihydrolipoyl)lysine + [Fe-S] cluster scaffold protein + 2 Hydrogen sulfide + 4 Fe2+ + 2 L-Methionine + 2 5'-Deoxyadenosine + 2 Oxidized [2Fe-2S] ferredoxin (R12423, EC 2.8.1.8). Catalysed by lipoyl synthase: A4G16_09395.
(3) From the substrate of step 1: Octanoyl-[acp] <=> [Glycine cleavage system H]-N6-octanoyl-L-lysine. Octanoyl-[acp] + Glycine cleavage system H <=> [Glycine cleavage system H]-N6-octanoyl-L-lysine + Acyl-carrier protein (R12428, EC 2.3.1.181). Catalysed by lipoyl(octanoyl) transferase: A4G16_09400.
(4) [Glycine cleavage system H]-N6-octanoyl-L-lysine <=> Dihydrolipoylprotein. [Glycine cleavage system H]-N6-octanoyl-L-lysine + [Fe-S] cluster scaffold protein carrying a [4Fe-4S]2+ cluster + 2 S-Adenosyl-L-methionine + 2 Reduced [2Fe-2S] ferredoxin + 8 H+ <=> Dihydrolipoylprotein + [Fe-S] cluster scaffold protein + 2 Hydrogen sulfide + 4 Fe2+ + 2 L-Methionine + 2 5'-Deoxyadenosine + 2 Oxidized [2Fe-2S] ferredoxin (R12424, EC 2.8.1.8). Catalysed by lipoyl synthase: A4G16_09395.

Thiamine salvage pathway, HMP/HET => TMP (module M00899, complete in this genome)
(1) 5-(2-Hydroxyethyl)-4-methylthiazole <=> 4-Methyl-5-(2-phosphooxyethyl)thiazole. ATP + 5-(2-Hydroxyethyl)-4-methylthiazole <=> ADP + 4-Methyl-5-(2-phosphooxyethyl)thiazole (R04448, EC 2.7.1.50). Catalysed by hydroxyethylthiazole kinase: A4G16_00205.
(2) New starting compound: 4-Amino-5-hydroxymethyl-2-methylpyrimidine <=> 4-Amino-2-methyl-5-(phosphooxymethyl)pyrimidine. ATP + 4-Amino-5-hydroxymethyl-2-methylpyrimidine <=> ADP + 4-Amino-2-methyl-5-(phosphooxymethyl)pyrimidine (R03471, EC 2.7.1.49). Catalysed by hydroxymethylpyrimidine kinase / phosphomethylpyrimidine kinase / thiamine-phosphate diphosphorylase: A4G16_00185.
(3) 4-Amino-2-methyl-5-(phosphooxymethyl)pyrimidine <=> 4-Amino-5-hydroxymethyl-2-methylpyrimidine diphosphate. ATP + 4-Amino-2-methyl-5-(phosphooxymethyl)pyrimidine <=> ADP + 4-Amino-5-hydroxymethyl-2-methylpyrimidine diphosphate (R04509, EC 2.7.4.7). Catalysed by hydroxymethylpyrimidine kinase / phosphomethylpyrimidine kinase / thiamine-phosphate diphosphorylase: A4G16_00185.
(4) 4-Amino-5-hydroxymethyl-2-methylpyrimidine diphosphate + 4-Methyl-5-(2-phosphooxyethyl)thiazole <=> Thiamin monophosphate. 4-Amino-5-hydroxymethyl-2-methylpyrimidine diphosphate + 4-Methyl-5-(2-phosphooxyethyl)thiazole <=> Diphosphate + Thiamin monophosphate (R03223, EC 2.5.1.3). Catalysed by hydroxymethylpyrimidine kinase / phosphomethylpyrimidine kinase / thiamine-phosphate diphosphorylase: A4G16_00185.

Ornithine biosynthesis, glutamate => ornithine (module M00028, complete in this genome)
(1) L-Glutamate <=> N-Acetyl-L-glutamate. Reaction R00259.
(2) N-Acetyl-L-glutamate <=> N-Acetyl-L-glutamate 5-phosphate. ATP + N-Acetyl-L-glutamate <=> ADP + N-Acetyl-L-glutamate 5-phosphate (R02649, EC 2.7.2.8). Catalysed by acetylglutamate kinase: A4G16_01330.
(3) N-Acetyl-L-glutamate 5-phosphate <=> N-Acetyl-L-glutamate 5-semialdehyde. Reaction R03443.
(4) N-Acetyl-L-glutamate 5-semialdehyde <=> N-Acetylornithine. N-Acetylornithine + 2-Oxoglutarate <=> N-Acetyl-L-glutamate 5-semialdehyde + L-Glutamate (R02283, EC 2.6.1.11). Catalysed by acetylornithine/N-succinyldiaminopimelate aminotransferase: A4G16_01335.
(5) N-Acetylornithine <=> L-Ornithine. N-Acetylornithine + H2O <=> Acetate + L-Ornithine (R00669, EC 3.5.1.16). Catalysed by acetylornithine deacetylase: A4G16_07005.

Adenine ribonucleotide biosynthesis, IMP => ADP,ATP (module M00049, complete in this genome)
(1) IMP <=> N6-(1,2-Dicarboxyethyl)-AMP. GTP + IMP + L-Aspartate <=> GDP + Orthophosphate + N6-(1,2-Dicarboxyethyl)-AMP (R01135, EC 6.3.4.4). Catalysed by adenylosuccinate synthase: A4G16_02140.
(2) N6-(1,2-Dicarboxyethyl)-AMP <=> AMP. N6-(1,2-Dicarboxyethyl)-AMP <=> Fumarate + AMP (R01083, EC 4.3.2.2). Catalysed by adenylosuccinate lyase: A4G16_03380.
(3) AMP <=> ADP. ATP + AMP <=> 2 ADP (R00127, EC 2.7.4.3). Catalysed by adenylate kinase: A4G16_06670.
(4) ADP <=> ATP. Reaction R00331.

Glycogen biosynthesis, glucose-1P => glycogen/starch (module M00854, complete in this genome)
(1) D-Glucose 1-phosphate <=> UDP-glucose. UTP + D-Glucose 1-phosphate <=> Diphosphate + UDP-glucose (R00289, EC 2.7.7.9). Catalysed by UTP--glucose-1-phosphate uridylyltransferase: A4G16_03715.
(2) UDP-glucose <=> Amylose. Reaction R00292.
(3) From the substrate of step 1: D-Glucose 1-phosphate <=> ADP-glucose. ATP + D-Glucose 1-phosphate <=> Diphosphate + ADP-glucose (R00948, EC 2.7.7.27). Catalysed by glucose-1-phosphate adenylyltransferase: A4G16_02900.
(4) ADP-glucose <=> Amylose. Reaction R02421.
(5) Amylose <=> Starch (R02110, EC 2.4.1.18). Catalysed by 1,4-alpha-glucan branching enzyme: A4G16_02890.

Cysteine biosynthesis, serine => cysteine (module M00021, complete in this genome)
(1) L-Serine <=> O-Acetyl-L-serine. L-Serine + Acetyl-CoA <=> O-Acetyl-L-serine + CoA (R00586, EC 2.3.1.30). Catalysed by serine O-acetyltransferase: A4G16_07465.
(2) O-Acetyl-L-serine + Hydrogen sulfide <=> L-Cysteine. O-Acetyl-L-serine + Hydrogen sulfide <=> L-Cysteine + Acetate (R00897, EC 2.5.1.47). Catalysed by cysteine synthase: A4G16_01345.

C5 isoprenoid biosynthesis, non-mevalonate pathway (module M00096, partly present)
(1) D-Glyceraldehyde 3-phosphate + Pyruvate <=> 1-Deoxy-D-xylulose 5-phosphate. Pyruvate + D-Glyceraldehyde 3-phosphate <=> 1-Deoxy-D-xylulose 5-phosphate + CO2 (R05636, EC 2.2.1.7). Catalysed by 1-deoxy-D-xylulose-5-phosphate synthase: A4G16_00520.
(2) 1-Deoxy-D-xylulose 5-phosphate <=> 2-C-Methyl-D-erythritol 4-phosphate. 2-C-Methyl-D-erythritol 4-phosphate + NADP+ <=> 1-Deoxy-D-xylulose 5-phosphate + NADPH + H+ (R05688, EC 1.1.1.267). Catalysed by 1-deoxy-D-xylulose-5-phosphate reductoisomerase: A4G16_05380.
(3) 2-C-Methyl-D-erythritol 4-phosphate <=> 4-(Cytidine 5'-diphospho)-2-C-methyl-D-erythritol. 2-C-Methyl-D-erythritol 4-phosphate + CTP <=> 4-(Cytidine 5'-diphospho)-2-C-methyl-D-erythritol + Diphosphate (R05633, EC 2.7.7.60). Catalysed by 2-C-methyl-D-erythritol 4-phosphate cytidylyltransferase: A4G16_04965.
(4) 4-(Cytidine 5'-diphospho)-2-C-methyl-D-erythritol <=> 2-Phospho-4-(cytidine 5'-diphospho)-2-C-methyl-D-erythritol. 4-(Cytidine 5'-diphospho)-2-C-methyl-D-erythritol + ATP <=> 2-Phospho-4-(cytidine 5'-diphospho)-2-C-methyl-D-erythritol + ADP (R05634, EC 2.7.1.148). Catalysed by 4-diphosphocytidyl-2-C-methyl-D-erythritol kinase: A4G16_03885.
(5) 2-Phospho-4-(cytidine 5'-diphospho)-2-C-methyl-D-erythritol <=> 2-C-Methyl-D-erythritol 2,4-cyclodiphosphate. 2-Phospho-4-(cytidine 5'-diphospho)-2-C-methyl-D-erythritol <=> 2-C-Methyl-D-erythritol 2,4-cyclodiphosphate + CMP (R05637, EC 4.6.1.12). Catalysed by 2-C-methyl-D-erythritol 2,4-cyclodiphosphate synthase: A4G16_04970.
(6) 2-C-Methyl-D-erythritol 2,4-cyclodiphosphate <=> 1-Hydroxy-2-methyl-2-butenyl 4-diphosphate. 2-C-Methyl-D-erythritol 2,4-cyclodiphosphate + 2 Reduced ferredoxin <=> 1-Hydroxy-2-methyl-2-butenyl 4-diphosphate + H2O + 2 Oxidized ferredoxin (R08689, EC 1.17.7.1). Catalysed by (E)-4-hydroxy-3-methylbut-2-enyl-diphosphate synthase: A4G16_06830. Alternatively: 1-Hydroxy-2-methyl-2-butenyl 4-diphosphate + H2O + Oxidized flavodoxin <=> 2-C-Methyl-D-erythritol 2,4-cyclodiphosphate + Reduced flavodoxin (R10859, EC 1.17.7.3). Catalysed by (E)-4-hydroxy-3-methylbut-2-enyl-diphosphate synthase: A4G16_06830.
(7) 1-Hydroxy-2-methyl-2-butenyl 4-diphosphate <=> Isopentenyl diphosphate. 1-Hydroxy-2-methyl-2-butenyl 4-diphosphate + 2 Reduced ferredoxin + 2 H+ <=> Isopentenyl diphosphate + 2 Oxidized ferredoxin + H2O (R05884, EC 1.17.7.4). Catalysed by 4-hydroxy-3-methylbut-2-en-1-yl diphosphate reductase: A4G16_08870.
(8) Isopentenyl diphosphate <=> Dimethylallyl diphosphate. Reaction R01123.

Arginine biosynthesis, glutamate => acetylcitrulline => arginine (module M00845, partly present)
(1) L-Glutamate <=> N-Acetyl-L-glutamate. Reaction R00259.
(2) N-Acetyl-L-glutamate <=> N-Acetyl-L-glutamate 5-phosphate. Reaction R02649 (A4G16_01330), as in step 2 of module M00028.
(3) N-Acetyl-L-glutamate 5-phosphate <=> N-Acetyl-L-glutamate 5-semialdehyde. Reaction R03443.
(4) N-Acetyl-L-glutamate 5-semialdehyde <=> N-Acetylornithine. Reaction R02283 (A4G16_01335), as in step 4 of module M00028.
(5) N-Acetylornithine + Carbamoyl phosphate <=> N-Acetyl-L-citrulline. Reaction R07245.
(6) N-Acetyl-L-citrulline <=> L-Citrulline. N-Acetyl-L-citrulline + H2O <=> Acetate + L-Citrulline (R09107, EC 3.5.1.16). Catalysed by acetylornithine deacetylase: A4G16_07005.
(7) L-Citrulline + L-Aspartate <=> N-(L-Arginino)succinate. ATP + L-Citrulline + L-Aspartate <=> AMP + Diphosphate + N-(L-Arginino)succinate (R01954, EC 6.3.4.5). Catalysed by argininosuccinate synthase: A4G16_03035.
